Pathway: Pentose and glucuronate interconversions - Pseudomonas sp. VLB120
KEGG pathway psv00040
Organism: Pseudomonas sp. VLB120 (Prokaryotes > Bacteria > other Gammaproteobacteria > Pseudomonas)
Projected from a reference pathway through KEGG orthologs, so not all of it need apply to this organism.
Only part of this genome's gene assignments is listed here.
Class: Metabolism > Carbohydrate metabolism

## Reactions
  UDP-glucose <=> UDP-glucuronate. UDP-glucose + H2O + 2 NAD+ <=> UDP-glucuronate + 2 NADH + 2 H+ (R00286, EC 1.1.1.22). Catalysed by UDPglucose 6-dehydrogenase: PVLB_15865.
  D-Glucose 1-phosphate => UDP-glucose. UTP + D-Glucose 1-phosphate <=> Diphosphate + UDP-glucose (R00289, EC 2.7.7.9). Catalysed by UTP--glucose-1-phosphate uridylyltransferase: PVLB_15860.
  D-Xylonate <=> 2-Dehydro-3-deoxy-D-xylonate. D-Xylonate <=> 2-Dehydro-3-deoxy-D-xylonate + H2O (R02429, EC 4.2.1.82). Catalysed by xylonate dehydratase: PVLB_18565.
  2,5-Dioxopentanoate => 2-Oxoglutarate. 2,5-Dioxopentanoate + NADP+ + H2O <=> 2-Oxoglutarate + NADPH + H+ (R00264, EC 1.2.1.26). Catalysed by 2,5-dioxopentanoate dehydrogenase: PVLB_11380, PVLB_18510, PVLB_18550.
  D-Ribulose 5-phosphate <=> D-Xylulose 5-phosphate (R01529, EC 5.1.3.1). Catalysed by ribulose-phosphate 3-epimerase: PVLB_23130.
